One subsystem of Mada106 (Talon-Jost/SynCom), a genome-scale metabolic model of an organism or community that the file does not name: 70 reactions and 15 genes.

reaction | equation | compartment | EC | gene rule | PMID
Succinyl-CoA:acetyl-CoA C-acyltransferase | CoA + 3-Oxoadipyl-CoA → Acetyl-CoA + Succinyl-CoA | cytosol | 2.3.1.9, 2.3.1.16 | gnl_DSMZ_unitig_0_quiver_consensus_1456255_1457514 or gnl_DSMZ_unitig_0_quiver_consensus_2229361_2230407 | -
acetyl-CoA:propanoyl-CoA 2-C-acetyltransferase | Acetyl-CoA + Propionyl-CoA ⇌ CoA + 2-Methylacetoacetyl-CoA | cytosol | 2.3.1.9, 2.3.1.16 | gnl_DSMZ_unitig_0_quiver_consensus_1456255_1457514 or gnl_DSMZ_unitig_0_quiver_consensus_2229361_2230407 | -
(2S,3S)-3-hydroxy-2-methylbutanoyl-CoA:NAD+ oxidoreductase | NAD + 2-methyl-3-hydroxy-butyryl-CoA ⇌ H+ + NADH + 2-Methylacetoacetyl-CoA | cytosol | 1.1.1.178 | gnl_DSMZ_unitig_0_quiver_consensus_102295_102876 | -
3-hydroxy-2-methylbutyryl-CoA-dehydrogenase | NAD + 3-Hydroxy-2-methyl-butyryl-CoA ⇌ 2 H+ + NADH + 2-Methylacetoacetyl-CoA | cytosol | 1.1.1.178 | gnl_DSMZ_unitig_0_quiver_consensus_102295_102876 | -
butanoyl-CoA:acetyl-CoA C-butanoyltransferase | Acetyl-CoA + Butyryl-CoA ⇌ CoA + 3-Oxohexanoyl-CoA | cytosol | 2.3.1.9, 2.3.1.16 | gnl_DSMZ_unitig_0_quiver_consensus_1456255_1457514 or gnl_DSMZ_unitig_0_quiver_consensus_2229361_2230407 | -
(S)-Hydroxyhexanoyl-CoA:NAD+ oxidoreductase | NAD + (S)-Hydroxyhexanoyl-CoA ⇌ H+ + NADH + 3-Oxohexanoyl-CoA | cytosol | 1.1.1.35 | gnl_DSMZ_unitig_0_quiver_consensus_41105_43258 | -
Octanoyl-CoA:acetyl-CoA C-acyltransferase | Acetyl-CoA + Octanoyl-CoA ⇌ CoA + 3-Oxodecanoyl-CoA | cytosol | 2.3.1.9, 2.3.1.16 | gnl_DSMZ_unitig_0_quiver_consensus_1456255_1457514 or gnl_DSMZ_unitig_0_quiver_consensus_2229361_2230407 | -
(S)-Hydroxydecanoyl-CoA:NAD+ oxidoreductase | NAD + (S)-Hydroxydecanoyl-CoA ⇌ H+ + NADH + 3-Oxodecanoyl-CoA | cytosol | 1.1.1.35 | gnl_DSMZ_unitig_0_quiver_consensus_41105_43258 | -
myristoyl-CoA:acetylCoA C-myristoyltransferase | Acetyl-CoA + Myristoyl-CoA ⇌ CoA + 3-Oxopalmitoyl-CoA | cytosol | 2.3.1.9, 2.3.1.16 | gnl_DSMZ_unitig_0_quiver_consensus_1456255_1457514 or gnl_DSMZ_unitig_0_quiver_consensus_2229361_2230407 | -
(S)-3-Hydroxyhexadecanoyl-CoA:NAD+ oxidoreductase | NAD + (S)-3-Hydroxyhexadecanoyl-CoA ⇌ H+ + NADH + 3-Oxopalmitoyl-CoA | cytosol | 1.1.1.35 | gnl_DSMZ_unitig_0_quiver_consensus_41105_43258 | -
Decanoyl-CoA:acetyl-CoA C-acyltransferase | Acetyl-CoA + Decanoyl-CoA ⇌ CoA + 3-Oxododecanoyl-CoA | cytosol | 2.3.1.9, 2.3.1.16 | gnl_DSMZ_unitig_0_quiver_consensus_1456255_1457514 or gnl_DSMZ_unitig_0_quiver_consensus_2229361_2230407 | -
(S)-3-Hydroxydodecanoyl-CoA:NAD+ oxidoreductase | NAD + (S)-3-Hydroxydodecanoyl-CoA ⇌ H+ + NADH + 3-Oxododecanoyl-CoA | cytosol | 1.1.1.35 | gnl_DSMZ_unitig_0_quiver_consensus_41105_43258 | -
Hexanoyl-CoA:acetyl-CoA C-acyltransferase | Acetyl-CoA + Hexanoyl-CoA ⇌ CoA + 3-Oxooctanoyl-CoA | cytosol | 2.3.1.9, 2.3.1.16 | gnl_DSMZ_unitig_0_quiver_consensus_1456255_1457514 or gnl_DSMZ_unitig_0_quiver_consensus_2229361_2230407 | -
(S)-Hydroxyoctanoyl-CoA:NAD+ oxidoreductase | NAD + (S)-Hydroxyoctanoyl-CoA ⇌ H+ + NADH + 3-Oxooctanoyl-CoA | cytosol | 1.1.1.35 | gnl_DSMZ_unitig_0_quiver_consensus_41105_43258 | -
rxn03796 | CoA + Benzoyl acetyl-CoA ⇌ H+ + Acetyl-CoA + Benzoyl-CoA | cytosol | 2.3.1.9, 2.3.1.16 | gnl_DSMZ_unitig_0_quiver_consensus_1456255_1457514 or gnl_DSMZ_unitig_0_quiver_consensus_2229361_2230407 | -
Acyl-CoA:acetyl-CoA C-acyltransferase | Acetyl-CoA + Acyl-CoA ⇌ CoA + 3-Oxoacyl-CoA | cytosol | 2.3.1.9, 2.3.1.16 | gnl_DSMZ_unitig_0_quiver_consensus_1456255_1457514 or gnl_DSMZ_unitig_0_quiver_consensus_2229361_2230407 | -
(3S)-3-Hydroxyacyl-CoA:NAD+ oxidoreductase | NAD + (S)-3-Hydroxyacyl-CoA ⇌ H+ + NADH + 3-Oxoacyl-CoA | cytosol | 1.1.1.35 | gnl_DSMZ_unitig_0_quiver_consensus_41105_43258 | -
Lauroyl-CoA:acetyl-CoA C-acyltransferase | Acetyl-CoA + Lauroyl-CoA ⇌ CoA + 3-Oxotetradecanoyl-CoA | cytosol | 2.3.1.9, 2.3.1.16 | gnl_DSMZ_unitig_0_quiver_consensus_1456255_1457514 or gnl_DSMZ_unitig_0_quiver_consensus_2229361_2230407 | -
(S)-3-Hydroxytetradecanoyl-CoA:NAD+ oxidoreductase | H+ + NADH + 3-Oxotetradecanoyl-CoA → NAD + (S)-3-Hydroxytetradecanoyl-CoA | cytosol | 1.1.1.35 | gnl_DSMZ_unitig_0_quiver_consensus_41105_43258 | -
(S)-3-Hydroxytetradecanoyl-CoA hydro-lyase | (S)-3-Hydroxytetradecanoyl-CoA ⇌ H2O + (2E)-Tetradecenoyl-CoA | cytosol | 4.2.1.17 | gnl_DSMZ_unitig_0_quiver_consensus_41105_43258 | -
Tetradecanoyl-CoA:(acceptor) 2,3-oxidoreductase | H+ + FAD + Myristoyl-CoA ⇌ FADH2 + (2E)-Tetradecenoyl-CoA | cytosol | 1.3.8.8 | gnl_DSMZ_unitig_0_quiver_consensus_2806884_2808752 | -
rxn07681 | Acetyl-CoA + OPC6-CoA ⇌ CoA + 3-Oxo-OPC8-CoA | cytosol | 2.3.1.9, 2.3.1.16 | gnl_DSMZ_unitig_0_quiver_consensus_1456255_1457514 or gnl_DSMZ_unitig_0_quiver_consensus_2229361_2230407 | -
rxn07680 | NAD + 3-Hydroxy-OPC8-CoA ⇌ H+ + NADH + 3-Oxo-OPC8-CoA | cytosol | 1.1.1.35 | gnl_DSMZ_unitig_0_quiver_consensus_41105_43258 | -
rxn07685 | Acetyl-CoA + OPC4-CoA ⇌ CoA + 3-Oxo-OPC6-CoA | cytosol | 2.3.1.9, 2.3.1.16 | gnl_DSMZ_unitig_0_quiver_consensus_1456255_1457514 or gnl_DSMZ_unitig_0_quiver_consensus_2229361_2230407 | -
rxn07684 | NAD + 3-Hydroxy-OPC6-CoA ⇌ H+ + NADH + 3-Oxo-OPC6-CoA | cytosol | 1.1.1.35 | gnl_DSMZ_unitig_0_quiver_consensus_41105_43258 | -
rxn07689 | Acetyl-CoA + (+)-7-Isojasmonic acid CoA ⇌ CoA + 3-Oxo-OPC4-CoA | cytosol | 2.3.1.9, 2.3.1.16 | gnl_DSMZ_unitig_0_quiver_consensus_1456255_1457514 or gnl_DSMZ_unitig_0_quiver_consensus_2229361_2230407 | -
rxn07688 | NAD + 3-Hydroxy-OPC4-CoA ⇌ H+ + NADH + 3-Oxo-OPC4-CoA | cytosol | 1.1.1.35 | gnl_DSMZ_unitig_0_quiver_consensus_41105_43258 | -
rxn07727 | Acetyl-CoA + (4Z,7Z,10Z,13Z,16Z,19Z)-Docosahexaenoyl-CoA ⇌ CoA + (6Z,9Z,12Z,15Z,18Z,21Z)-3-Oxotetracosahexa-6,9,12,15,18,21-enoyl-CoA | cytosol | 2.3.1.9, 2.3.1.16 | gnl_DSMZ_unitig_0_quiver_consensus_1456255_1457514 or gnl_DSMZ_unitig_0_quiver_consensus_2229361_2230407 | -
rxn07743 | Acetyl-CoA + (4Z,7Z,10Z,13Z,16Z)-Docosapentaenoyl-CoA ⇌ CoA + (6Z,9Z,12Z,15Z,18Z)-3-Oxotetracosapenta-6,9,12,15,18-enoyl-CoA | cytosol | 2.3.1.9, 2.3.1.16 | gnl_DSMZ_unitig_0_quiver_consensus_1456255_1457514 or gnl_DSMZ_unitig_0_quiver_consensus_2229361_2230407 | -
7-methyl-3-oxo-6-octenoyl-CoA:acetyl-CoA C-acyltransferase | CoA + 7-Methyl-3-oxo-6-octenoyl-CoA ⇌ Acetyl-CoA + 5-Methylhex-4-enoyl-CoA | cytosol | 2.3.1.9, 2.3.1.16 | gnl_DSMZ_unitig_0_quiver_consensus_1456255_1457514 or gnl_DSMZ_unitig_0_quiver_consensus_2229361_2230407 | -
3-methylcrotonyl-CoA:acetyl-CoA C-acyltransferase | CoA + 5-Methyl-3-oxo-4-hexenoyl-CoA ⇌ H+ + Acetyl-CoA + Dimethylacryloyl-CoA | cytosol | 2.3.1.9, 2.3.1.16 | gnl_DSMZ_unitig_0_quiver_consensus_1456255_1457514 or gnl_DSMZ_unitig_0_quiver_consensus_2229361_2230407 | -
3-Hydroxyisopentyl-CoA hydro-lyase | 3-Hydroxyisovaleryl-CoA ⇌ H2O + H+ + Dimethylacryloyl-CoA | cytosol | 4.2.1.17 | gnl_DSMZ_unitig_0_quiver_consensus_41105_43258 | -
Butanoate:CoA ligase (AMP-forming) | ATP + CoA + Butyrate → PPi + H+ + AMP + Butyryl-CoA | cytosol | 6.2.1.3 | gnl_DSMZ_unitig_0_quiver_consensus_1199479_1197977 or gnl_DSMZ_unitig_0_quiver_consensus_1282971_1281625 or gnl_DSMZ_unitig_0_quiver_consensus_502272_503708 or gnl_DSMZ_unitig_0_quiver_consensus_905766_904294 | -
(S)-3-Hydroxybutanoyl-CoA:NAD+ oxidoreductase | NAD + (S)-3-Hydroxybutyryl-CoA ⇌ H+ + NADH + Acetoacetyl-CoA | cytosol | 1.1.1.35 | gnl_DSMZ_unitig_0_quiver_consensus_41105_43258 | -
3-Hydroxypropionyl-CoA hydro-lyase | 3-Hydroxypropanoyl-CoA ⇌ H2O + Acrylyl-CoA | cytosol | 4.2.1.17 | gnl_DSMZ_unitig_0_quiver_consensus_41105_43258 or gnl_DSMZ_unitig_0_quiver_consensus_695741_694884 | -
Octanoyl-CoA:oxygen 2-oxidoreductase | H+ + FAD + Octanoyl-CoA ⇌ FADH2 + (2E)-Octenoyl-CoA | cytosol | 1.3.8.8 | gnl_DSMZ_unitig_0_quiver_consensus_2806884_2808752 | -
(S)-Hydroxyoctanoyl-CoA hydro-lyase | (S)-Hydroxyoctanoyl-CoA ⇌ H2O + (2E)-Octenoyl-CoA | cytosol | 4.2.1.17 | gnl_DSMZ_unitig_0_quiver_consensus_41105_43258 | -
Lauroyl-CoA:(acceptor) 2,3-oxidoreductase | H+ + FAD + Lauroyl-CoA ⇌ FADH2 + (2E)-Dodecenoyl-CoA | cytosol | 1.3.8.8 | gnl_DSMZ_unitig_0_quiver_consensus_2806884_2808752 | -
(S)-3-Hydroxydodecanoyl-CoA hydro-lyase | (S)-3-Hydroxydodecanoyl-CoA ⇌ H2O + (2E)-Dodecenoyl-CoA | cytosol | 4.2.1.17 | gnl_DSMZ_unitig_0_quiver_consensus_41105_43258 | -
(2S,3S)-3-Hydroxy-2-methylbutanoyl-CoA hydro-liase | 2-methyl-3-hydroxy-butyryl-CoA ⇌ H2O + Tiglyl-CoA | cytosol | 4.2.1.17 | gnl_DSMZ_unitig_0_quiver_consensus_41105_43258 | -
2-methyl-branched-chain-acyl-CoA:NAD+ 2-oxidoreductase | H+ + NADH + Tiglyl-CoA → NAD + 2-Methylbutyryl-CoA | cytosol | 1.3.8.5, 1.3.1.52 | gnl_DSMZ_unitig_0_quiver_consensus_2304196_2303030 or gnl_DSMZ_unitig_0_quiver_consensus_2328961_2327789 or gnl_DSMZ_unitig_0_quiver_consensus_2608946_2607795 or gnl_DSMZ_unitig_0_quiver_consensus_334704_333613 or gnl_DSMZ_unitig_0_quiver_consensus_690165_691319 | -
Enoyl-CoA-hydratase-1 | H2O + H+ + Tiglyl-CoA ⇌ 3-Hydroxy-2-methyl-butyryl-CoA | cytosol | 4.2.1.17 | gnl_DSMZ_unitig_0_quiver_consensus_41105_43258 | -
(S)-3-Hydroxyisobutyryl-CoA hydro-lyase | H2O + Methacrylyl-CoA ⇌ (S)-3-Hydroxyisobutyryl-CoA | cytosol | 4.2.1.17 | gnl_DSMZ_unitig_0_quiver_consensus_41105_43258 | -
(S)-3-Hydroxyhexadecanoyl-CoA hydro-lyase | (S)-3-Hydroxyhexadecanoyl-CoA ⇌ H2O + (2E)-Hexadecenoyl-CoA | cytosol | 4.2.1.17 | gnl_DSMZ_unitig_0_quiver_consensus_41105_43258 | -
(S)-Hydroxydecanoyl-CoA hydro-lyase | (S)-Hydroxydecanoyl-CoA ⇌ H2O + (2E)-Decenoyl-CoA | cytosol | 4.2.1.17 | gnl_DSMZ_unitig_0_quiver_consensus_41105_43258 | -
Decanoyl-CoA:(acceptor) 2,3-oxidoreductase | H+ + FAD + Decanoyl-CoA ⇌ FADH2 + (2E)-Decenoyl-CoA | cytosol | 1.3.8.8 | gnl_DSMZ_unitig_0_quiver_consensus_2806884_2808752 | -
(S)-Hydroxyhexanoyl-CoA hydro-lyase | (S)-Hydroxyhexanoyl-CoA ⇌ H2O + (2E)-Hexenoyl-CoA | cytosol | 4.2.1.17 | gnl_DSMZ_unitig_0_quiver_consensus_41105_43258 | -
Hexanoyl-CoA:(acceptor) 2,3-oxidoreductase | H+ + FAD + Hexanoyl-CoA ⇌ FADH2 + (2E)-Hexenoyl-CoA | cytosol | 1.3.8.8 | gnl_DSMZ_unitig_0_quiver_consensus_2806884_2808752 | -
3alpha,7alpha,24-trihydroxy-5beta-cholestanoyl-CoA:NAD+ oxidoreductase | NAD + 3alpha,7alpha,24-Trihydroxy-5beta-cholestanoyl-CoA ⇌ H+ + NADH + 3alpha,7alpha-Dihydroxy-5beta-24-oxocholestanoyl-CoA | cytosol | 1.1.1.35 | gnl_DSMZ_unitig_0_quiver_consensus_41105_43258 | -
acetyl-CoA C-acyltransferase, putative / 3-ketoacyl-CoA thiolase, putative | CoA + 3alpha,7alpha-Dihydroxy-5beta-24-oxocholestanoyl-CoA → Propionyl-CoA + Chenodeoxyglycocholoyl-CoA | cytosol | 2.3.1.9, 2.3.1.16 | gnl_DSMZ_unitig_0_quiver_consensus_1456255_1457514 or gnl_DSMZ_unitig_0_quiver_consensus_2229361_2230407 | -
3alpha,7alpha,12alpha,24-tetrahydroxy-5beta-cholestanoyl-CoA:NAD+ oxidoreductase | NAD + 3alpha,7alpha,12alpha,24-Tetrahydroxy-5beta-cholestanoyl-CoA ⇌ H+ + NADH + 3alpha,7alpha,12alpha-Trihydroxy-5beta-24-oxocholestanoyl-CoA | cytosol | 1.1.1.35 | gnl_DSMZ_unitig_0_quiver_consensus_41105_43258 | -
3alpha,7alpha,12alpha,24-tetrahydroxy-5beta-cholestanoyl-CoA:NAD+ oxidoreductase | NAD + (24R,25R)-3alpha,7alpha,12alpha,24-Tetrahydroxy-5beta-cholestan-26- oyl-CoA ⇌ H+ + NADH + 3alpha,7alpha,12alpha-Trihydroxy-5beta-24-oxocholestanoyl-CoA | cytosol | 1.1.1.35 | gnl_DSMZ_unitig_0_quiver_consensus_41105_43258 | -
(3S)-3-Hydroxyacyl-CoA:NAD+ oxidoreductase | NAD + (Hydroxymethylphenyl)succinyl-CoA ⇌ H+ + NADH + Benzoylsuccinyl-CoA | cytosol | 1.1.1.35 | gnl_DSMZ_unitig_0_quiver_consensus_41105_43258 | -
cis-2-Methyl-5-isopropylhexa-2,5-dienoyl-CoA hydro-lyase | H2O + cis-2-Methyl-5-isopropylhexa-2,5-dienoyl-CoA ⇌ 3-Hydroxy-2,6-dimethyl-5-methylene-heptanoyl-CoA | cytosol | 4.2.1.17 | gnl_DSMZ_unitig_0_quiver_consensus_41105_43258 | -
trans-2-Methyl-5-isopropylhexa-2,5-dienoyl-CoA hydro-lyase | H2O + trans-2-Methyl-5-isopropylhexa-2,5-dienoyl-CoA ⇌ 3-Hydroxy-2,6-dimethyl-5-methylene-heptanoyl-CoA | cytosol | 4.2.1.17 | gnl_DSMZ_unitig_0_quiver_consensus_41105_43258 | -
(S)-3-hydroxyacyl-CoA:NAD+ oxidoreductase | H+ + NADH + 3-Oxoadipyl-CoA → NAD + (3S)-3-Hydroxyadipyl-CoA | cytosol | 1.1.1.35 | gnl_DSMZ_unitig_0_quiver_consensus_41105_43258 | -
(3S)-3-hydroxyacyl-CoA hydro-lyase | H2O + 5-Carboxy-2-pentenoyl-CoA ⇌ H+ + (3S)-3-Hydroxyadipyl-CoA | cytosol | 4.2.1.17 | gnl_DSMZ_unitig_0_quiver_consensus_41105_43258 | -
(3S)-3-Hydroxyacyl-CoA hydro-lyase | (S)-3-Hydroxyacyl-CoA ⇌ H2O + trans-2-Enoyl-CoA | cytosol | 4.2.1.17 | gnl_DSMZ_unitig_0_quiver_consensus_41105_43258 | -
(3R)-3-Hydroxyacyl-CoA hydro-lyase | (R)-3-Hydroxyacyl-CoA ⇌ H2O + cis-2,3-Dehydroacyl-CoA | cytosol | 4.2.1.17 | gnl_DSMZ_unitig_0_quiver_consensus_41105_43258 | -
rxn07679 | 3-Hydroxy-OPC8-CoA ⇌ H2O + trans-2-Enoyl-OPC8-CoA | cytosol | 4.2.1.17 | gnl_DSMZ_unitig_0_quiver_consensus_41105_43258 | -
rxn07683 | 3-Hydroxy-OPC6-CoA ⇌ H2O + trans-2-Enoyl-OPC6-CoA | cytosol | 4.2.1.17 | gnl_DSMZ_unitig_0_quiver_consensus_41105_43258 | -
rxn07687 | 3-Hydroxy-OPC4-CoA ⇌ H2O + trans-2-Enoyl-OPC4-CoA | cytosol | 4.2.1.17 | gnl_DSMZ_unitig_0_quiver_consensus_41105_43258 | -
3-hydroxy-5-methylhex-4-enoyl-CoA hydro-lyase | H2O + (2E)-5-Methylhexa-2,4-dienoyl-CoA ⇌ 3-Hydroxy-5-methylhex-4-enoyl-CoA | cytosol | 4.2.1.17 | gnl_DSMZ_unitig_0_quiver_consensus_41105_43258 | -
3-hydroxy-5-methylhex-4-enoyl-CoA:NAD+ oxidoreductase | NAD + 3-Hydroxy-5-methylhex-4-enoyl-CoA ⇌ H+ + NADH + 5-Methyl-3-oxo-4-hexenoyl-CoA | cytosol | 1.1.1.35 | gnl_DSMZ_unitig_0_quiver_consensus_41105_43258 | -
3-hydroxyacyl-CoA dehydratase (3-hydroxyoctadecanoyl-CoA) | (S)-3-Hydroxyoctadecanoyl-CoA ⇌ H2O + (2E)-Octadecenoyl-CoA | cytosol | 4.2.1.17 | gnl_DSMZ_unitig_0_quiver_consensus_41105_43258 | -
3-hydroxyacyl-CoA dehydrogenase (3-oxooctadecanoyl-CoA) | NAD + (S)-3-Hydroxyoctadecanoyl-CoA → H+ + NADH + 3-Oxostearoyl-CoA | cytosol | 1.1.1.35 | gnl_DSMZ_unitig_0_quiver_consensus_41105_43258 | -
3-ketoacyl-CoA thiolase | CoA + 3-Oxostearoyl-CoA → H+ + Acetyl-CoA + Palmitoyl-CoA | cytosol | 2.3.1.9, 2.3.1.16 | gnl_DSMZ_unitig_0_quiver_consensus_1456255_1457514 or gnl_DSMZ_unitig_0_quiver_consensus_2229361_2230407 | -
Palmitoyl-CoA:oxygen 2-oxidoreductase | H+ + FAD + Palmitoyl-CoA → FADH2 + (2E)-Hexadecenoyl-CoA | cytosol | 1.3.8.8 | gnl_DSMZ_unitig_0_quiver_consensus_2806884_2808752 | -
Enoyl-CoA hydratase | H2O + H+ + Methacrylyl-CoA ⇌ 3-Hydroxyisobutyryl-CoA | cytosol | 4.2.1.17 | gnl_DSMZ_unitig_0_quiver_consensus_41105_43258 | -
3-Hydroxy-2-methylpropanoate:NAD+ oxidoreductase | NAD + (2R)-3-hydroxy-2-methylpropanoate ⇌ H+ + NADH + (2S)-2-methyl-3-oxopropanoate | cytosol | 1.1.1.35 | gnl_DSMZ_unitig_0_quiver_consensus_41105_43258 | -

Subsystem: 2-methyl-branched fatty acid beta-oxidation